One subsystem of 1283.980 (emmamglass/PATHGENN), a genome-scale metabolic model of Staphylococcus haemolyticus: 73 reactions and 56 genes.
The model file names no subsystems; reactions are grouped by the subsystem or pathway that their identifiers have in BiGG, VMH, KEGG or MetaCyc, so a group may be only a fragment of its pathway.
The model names genes by KEGG entries, such as sha:SH1710. These are probably homologs, not this organism's own genes.

1. ODCase, EC 4.1.1.23
   Orotidylic acid + H+ => UMP + CO2  (cytosol)
   Genes: sha:SH1710

2. Ump Kinase, EC 2.7.4.14, 2.7.4.22, 2.7.4.4
   ATP + H+ + UMP <=> ADP + UDP  (cytosol)
   Genes: sha:SH1434 or sha:SH1656

3. ITP:uridine 5'-phosphotransferase, EC 2.7.1.48
   Uridine + ITP <=> H+ + IDP + UMP  (cytosol)
   Genes: sha:SH1308 or dva:DAD186_15460

4. ITP:cytidine 5'-phosphotransferase, EC 2.7.1.48
   ITP + Cytidine <=> CMP + H+ + IDP  (cytosol)
   Genes: sha:SH1308 or dva:DAD186_15460

5. dUTP:uridine 5'-phosphotransferase, EC 2.7.1.48
   dUTP + Uridine <=> H+ + UMP + dUDP  (cytosol)
   Genes: sha:SH1308 or dva:DAD186_15460

6. dGTP:uridine 5'-phosphotransferase, EC 2.7.1.48
   dGTP + Uridine <=> H+ + UMP + dGDP  (cytosol)
   Genes: sha:SH1308 or dva:DAD186_15460

7. GTP:uridine 5'-phosphotransferase, EC 2.7.1.48
   GTP + Uridine <=> GDP + H+ + UMP  (cytosol)
   Genes: sha:SH1308 or dva:DAD186_15460

8. UTP:uridine 5'-phosphotransferase, EC 2.7.1.48
   UTP + Uridine <=> UDP + H+ + UMP  (cytosol)
   Genes: sha:SH1308 or dva:DAD186_15460

9. dCTP:uridine 5'-phosphotransferase, EC 2.7.1.48
   Uridine + dCTP <=> H+ + UMP + dCDP  (cytosol)
   Genes: sha:SH1308 or dva:DAD186_15460

10. dTTP:uridine 5'-phosphotransferase, EC 2.7.1.48
   Uridine + TTP <=> H+ + UMP + dTDP  (cytosol)
   Genes: sha:SH1308 or dva:DAD186_15460

11. ATP:uridine 5'-phosphotransferase, EC 2.7.1.48
   ATP + Uridine <=> ADP + H+ + UMP  (cytosol)
   Genes: sha:SH1308 or dva:DAD186_15460

12. dATP:uridine 5'-phosphotransferase, EC 2.7.1.48
   dATP + Uridine <=> H+ + UMP + dADP  (cytosol)
   Genes: sha:SH1308 or dva:DAD186_15460

13. Rxnqt-4150, EC 3.1.3.5
   H2O + UMP => Phosphate + Uridine  (cytosol)
   Genes: bxi:BK049_03570 or sha:SH2452 or sdp:NCTC12225_02140 or asan:AWM72_03730 or hyz:AXW84_04670 or bsm:BSM4216_1279

14. Cytidine Deaminase, EC 3.5.4.5
   H2O + H+ + Cytidine <=> NH3 + Uridine  (cytosol)
   Genes: sha:SH1348

15. Uridine:Phosphate Alpha-D-Ribosyltransferase, EC 2.4.2.2, 2.4.2.3
   Phosphate + Uridine <=> Ribose 1-phosphate + Uracil  (cytosol)
   Genes: sha:SH0898

16. UMP diphosphorylase, EC 2.4.2.9
   Uracil + PRPP => PPi + H+ + UMP  (cytosol)
   Genes: sha:SH1716 or sha:SH0923

17. deoxyuridine:orthophosphate 2-deoxy-D-ribosyltransferase, EC 2.4.2.1, 2.4.2.23, 2.4.2.3
   Phosphate + Deoxyuridine <=> Uracil + deoxyribose-1-phosphate  (cytosol)
   Genes: sha:SH0898 or shh:ShL2_00787

18. Thymidine:Phosphate Deoxy-Alpha-D-Ribosyltransferase, EC 2.4.2.2, 2.4.2.4
   Phosphate + Thymidine <=> deoxyribose-1-phosphate + Thymine  (cytosol)
   Genes: sha:SH0898

19. 5-Methylcytosine aminohydrolase, EC 3.5.4.1
   5-Methylcytosine + H2O + H+ <=> Thymine + NH3  (cytosol)
   Genes: sfa:Sfla_2548

20. Cytidine:orthophosphate alpha-D-ribosyltransferase, EC 2.4.2.2
   Cytosine + Ribose 1-phosphate => Phosphate + Cytidine  (cytosol)
   Genes: sha:SH0898

21. dCTP:cytidine 5'-phosphotransferase, EC 2.7.1.48
   dCTP + Cytidine <=> CMP + H+ + dCDP  (cytosol)
   Genes: sha:SH1308 or dva:DAD186_15460

22. 2'-Deoxycytidine diphosphate:oxidized-thioredoxin 2'-oxidoreductase, EC 1.17.4.1
   CDP + trdrd <=> dCDP + H2O + trdox  (cytosol)
   Genes: sha:SH2162 or sha:SH2161 or pzi:CWO85_01355

23. Cytidylate Kinase, EC 2.7.4.14, 2.7.4.25
   dCMP + ATP + H+ <=> ADP + dCDP  (cytosol)
   Genes: sha:SH1434

24. dCDP nucleotidohydrolase, EC 3.6.1.12, 3.6.1.6
   H2O + dCDP => Phosphate + 2 H+ + dCMP  (cytosol)
   Genes: acom:CEW83_07045

25. Dcmp Aminohydrolase, EC 3.5.4.12
   H2O + H+ + dCMP <=> NH3 + dUMP  (cytosol)
   Genes: sha:SH1326

26. 5,10-Methylenetetrahydrofolate:dUMP C-methyltransferase, EC 2.1.1.45
   5-10-Methylenetetrahydrofolate + dUMP => dTMP + Dihydrofolate  (cytosol)
   Genes: sha:SH1479

27. Thymidylate Kinase, EC 2.7.4.12, 2.7.4.13, 2.7.4.9
   ATP + H+ + dTMP <=> dTDP + ADP  (cytosol)
   Genes: fri:FraEuI1c_0317 or sha:SH2529

28. dTTP:cytidine 5'-phosphotransferase, EC 2.7.1.48
   TTP + Cytidine <=> CMP + H+ + dTDP  (cytosol)
   Genes: sha:SH1308 or dva:DAD186_15460

29. Dtdp Phosphotransferase, EC 2.7.4.6
   ATP + dTDP <=> ADP + TTP  (cytosol)
   Genes: shh:ShL2_01328

30. ATP:thymidine 5'-phosphotransferase, EC 2.7.1.21
   Thymidine + ATP <=> dTMP + ADP + H+  (cytosol)
   Genes: sha:SH0916

31. 5,10-Methylenetetrahydrofolate,Nadph:Dump C-Methyltransferase, EC 2.1.1.148
   5-10-Methylenetetrahydrofolate + dUMP + FADH2 <=> FAD + Tetrahydrofolate + dTMP  (cytosol)
   Genes: dsl:Dacsa_1441

32. 5'-nucleotidase (dTMP), EC 3.1.3.35, 3.1.3.5
   H2O + dTMP => Phosphate + Thymidine  (cytosol)
   Genes: fsa:C5Q98_00870 or bxi:BK049_03570 or sha:SH2452 or sdp:NCTC12225_02140 or asan:AWM72_03730 or hyz:AXW84_04670 or bsm:BSM4216_1279

33. ATP:dUMP phosphotransferase, EC 2.7.4.4, 2.7.4.9
   ATP + H+ + dUMP <=> ADP + dUDP  (cytosol)
   Genes: fri:FraEuI1c_0317 or sha:SH2529

34. 2'-Deoxyuridine 5'-diphosphate:oxidized-thioredoxin, EC 1.17.4.1
   UDP + trdrd <=> dUDP + H2O + trdox  (cytosol)
   Genes: sha:SH2162 or sha:SH2161 or pzi:CWO85_01355

35. dUTP:cytidine 5'-phosphotransferase, EC 2.7.1.48
   dUTP + Cytidine <=> CMP + H+ + dUDP  (cytosol)
   Genes: sha:SH1308 or dva:DAD186_15460

36. Dudp Phosphotransferase, EC 2.7.4.6
   ATP + dUDP <=> ADP + dUTP  (cytosol)
   Genes: shh:ShL2_01328

37. Dutp Pyrophosphatase, EC 3.6.1.19, 3.6.1.23
   H2O + dUTP => PPi + 2 H+ + dUMP  (cytosol)
   Genes: sha:SH1810

38. ATP:deoxyuridine 5'-phosphotransferase, EC 2.7.1.21
   Deoxyuridine + ATP <=> ADP + H+ + dUMP  (cytosol)
   Genes: sha:SH0916

39. 5'-Nucleotidase (Dump), EC 3.1.3.5
   H2O + dUMP => Phosphate + Deoxyuridine  (cytosol)
   Genes: fsa:C5Q98_00870 or bxi:BK049_03570 or sha:SH2452 or sdp:NCTC12225_02140 or asan:AWM72_03730 or hyz:AXW84_04670 or bsm:BSM4216_1279

40. Deoxycytidine aminohydrolase, EC 3.5.4.14, 3.5.4.5
   Deoxycytidine + H2O + H+ <=> NH3 + Deoxyuridine  (cytosol)
   Genes: sha:SH1348

41. Thioredoxin Reductase (Nadph), EC 1.6.4.5, 1.8.1.9
   NADPH + H+ + trdox <=> NADP + trdrd  (cytosol)
   Genes: rpa:RPA3954 or sha:SH2125 or sha:SH1432 or sphz:E3D81_00260 or elm:ELI_0642 or taci:TDSAC_0959 or nmk:CHR53_22180 or mgi:Mflv_3670 or tsm:ASU32_13775

42. 5'-Nucleotidase (Dcmp), EC 3.1.3.-, 3.1.3.5
   H2O + dCMP => Phosphate + Deoxycytidine  (cytosol)
   Genes: fsa:C5Q98_00870 or bxi:BK049_03570 or sha:SH2452 or sdp:NCTC12225_02140 or asan:AWM72_03730 or hyz:AXW84_04670 or bsm:BSM4216_1279

43. ATP:deoxycitidine 5'-phosphotransferase, EC 2.7.1.145, 2.7.1.74
   ATP + Deoxycytidine <=> ADP + H+ + dCMP  (cytosol)
   Genes: sha:SH2436

44. Dcdp Phosphotransferase, EC 2.7.4.6
   ATP + dCDP <=> ADP + dCTP  (cytosol)
   Genes: shh:ShL2_01328

45. dCTP nucleotidohydrolase, EC 3.6.1.12, 3.6.1.65, 3.6.1.9
   dCTP + H2O => PPi + 2 H+ + dCMP  (cytosol)
   Genes: acom:CEW83_07045

46. UTP:cytidine 5'-phosphotransferase, EC 2.7.1.48
   UTP + Cytidine <=> UDP + CMP + H+  (cytosol)
   Genes: sha:SH1308 or dva:DAD186_15460

47. dGTP:cytidine 5'-phosphotransferase, EC 2.7.1.48
   dGTP + Cytidine <=> CMP + H+ + dGDP  (cytosol)
   Genes: sha:SH1308 or dva:DAD186_15460

48. ATP:cytidine 5'-phosphotransferase, EC 2.7.1.-, 2.7.1.213, 2.7.1.48
   ATP + Cytidine <=> ADP + CMP + H+  (cytosol)
   Genes: sha:SH1308 or dva:DAD186_15460

49. GTP:cytidine 5'-phosphotransferase, EC 2.7.1.-, 2.7.1.48
   GTP + Cytidine <=> GDP + CMP + H+  (cytosol)
   Genes: sha:SH1308 or dva:DAD186_15460

50. dATP:cytidine 5'-phosphotransferase, EC 2.7.1.48
   dATP + Cytidine <=> CMP + H+ + dADP  (cytosol)
   Genes: sha:SH1308 or dva:DAD186_15460

51. Cytidylate Kinase, EC 2.7.4.14, 2.7.4.25
   CMP + ATP + H+ <=> ADP + CDP  (cytosol)
   Genes: sha:SH1434

52. ATP:CDP phosphotransferase, EC 2.7.4.6
   ATP + CDP <=> ADP + CTP  (cytosol)
   Genes: shh:ShL2_01328

53. Ctp Diphosphohydrolase (Diphosphate-Forming), EC 3.6.1.-, 3.6.1.65, 3.6.1.8
   CTP + H2O => PPi + CMP + 2 H+  (cytosol)
   Genes: cug:C1N91_03625

54. P1,P4-Bis(5'-Uridyl)-Tetraphosphate Uridylohydrolase, EC 3.6.1.17
   UppppU + H2O => UTP + H+ + UMP  (cytosol)
   Genes: ppe:PEPE_0383

55. CTP synthase, EC 6.3.4.2
   L-Glutamine + H2O + ATP + UTP => L-Glutamate + ADP + Phosphate + CTP + 2 H+  (cytosol)
   Genes: hhm:BN341_18130 or sha:SH0908 or mst:Msp_0453

56. Utp:Ammonia Ligase (Adp-Forming), EC 6.3.4.2
   ATP + NH3 + UTP => ADP + Phosphate + CTP + 2 H+  (cytosol)
   Genes: hhm:BN341_18130 or sha:SH0908 or mst:Msp_0453

57. ATP:UDP phosphotransferase, EC 2.7.4.6
   ATP + UDP <=> ADP + UTP  (cytosol)
   Genes: shh:ShL2_01328

58. Uridine triphosphate pyrophosphohydrolase, EC 3.6.1.19, 3.6.1.8
   H2O + UTP => PPi + 2 H+ + UMP  (cytosol)
   Genes: cug:C1N91_03625

59. Cytidine-5'-Monophosphate Phosphohydrolase, EC 3.1.3.5, 3.1.3.91
   H2O + CMP => Phosphate + Cytidine  (cytosol)
   Genes: bxi:BK049_03570 or sha:SH2452 or sdp:NCTC12225_02140 or asan:AWM72_03730 or hyz:AXW84_04670 or bsm:BSM4216_1279

60. 2',3'-Cyclic UMP 3'-nucleotidohydrolase, EC 3.1.4.16
   2',3'-Cyclic UMP + H2O <=> 3'-UMP + H+  (cytosol)
   Genes: sha:SH2452 or asan:AWM72_03730 or sxl:SXYLSMQ121_1760 or sha:SH0317

61. 3'-nucleotidase (3'-UMP), EC 3.1.3.6
   H2O + 3'-UMP => Phosphate + Uridine  (cytosol)
   Genes: sha:SH2452 or asan:AWM72_03730 or sxl:SXYLSMQ121_1760 or sha:SH0317

62. 2',3'-Cyclic CMP 3'-nucleotidohydrolase, EC 3.1.4.16
   2',3'-Cyclic CMP + H2O <=> 3'-CMP + H+  (cytosol)
   Genes: sha:SH2452 or asan:AWM72_03730 or sxl:SXYLSMQ121_1760 or sha:SH0317

63. 3'-nucleotidase (3'-cMP), EC 3.1.3.6
   H2O + 3'-CMP => Phosphate + Cytidine  (cytosol)
   Genes: sha:SH2452 or asan:AWM72_03730 or sxl:SXYLSMQ121_1760 or sha:SH0317

64. OPRT, EC 2.4.2.10
   PPi + H+ + Orotidylic acid <=> PRPP + Orotate  (cytosol)
   Genes: sha:SH1709

65. (S)-Dihydroorotate:Nad+ Oxidoreductase, EC 1.3.1.14, 1.3.3.2
   S-Dihydroorotate + NAD <=> Orotate + NADH + H+  (cytosol)
   Genes: metz:METMT2_1214

66. Cytosine aminohydrolase, EC 3.5.4.1
   H2O + H+ + Cytosine => NH3 + Uracil  (cytosol)
   Genes: sfa:Sfla_2548

67. CARBPSYN-RXN, EC 6.3.5.5
   H2O + 2 ATP + L-Glutamine + H2CO3 => 2 ADP + Phosphate + L-Glutamate + 2 H+ + Carbamoylphosphate  (cytosol)
   Genes: sha:SH1711 or sha:SH1712 or haxi:HAALTHF_04080n

68. ASPCARBTRANS-RXN, EC 2.1.3.2
   L-Aspartate + Carbamoylphosphate => N-Carbamoyl-L-aspartate + Phosphate + H+  (cytosol)
   Genes: sha:SH1714

69. Dihydroorotase, EC 3.5.2.3
   H+ + N-Carbamoyl-L-aspartate <=> H2O + S-Dihydroorotate  (cytosol)
   Genes: sha:SH1713

70. Dihydroorotate Dehydrogenase (Ambiguous), EC 1.3.3.1, 1.3.98.1
   O2 + S-Dihydroorotate => H2O2 + Orotate  (cytosol)
   Genes: sha:SH0471

71. Atp:2'-Deoxy-5-Hydroxymethylcytidine-5'-Diphosphate Phosphotransferase, EC 2.7.4.6
   2'-Deoxy-5-hydroxymethylcytidine-5'-diphosphate + ATP <=> 2'-Deoxy-5-hydroxymethylcytidine-5'-triphosphate + ADP  (cytosol)
   Genes: shh:ShL2_01328

72. Udpglucose Pyrophosphohydrolase, EC 3.6.1.45, 3.6.1.8, 3.6.1.9
   H2O + UDP-glucose => 2 H+ + Glucose-1-phosphate + UMP  (cytosol)
   Genes: cug:C1N91_03625

73. 3-Hydroxypropionate:Nadp+ Oxidoreductase, EC 1.1.1.-, 1.1.1.298
   Hydracrylic acid + NADP <=> NADPH + H+ + 3-Oxopropanoate  (cytosol)
   Genes: cthe:Chro_2771

Subsystem: Pyrimidine metabolism